1382927.3 (emmamglass/Bacterial_Pathogens_GENRE_Database): Nitrogen metabolism
Organism: Helicobacter pylori oki898
7 reactions and 9 genes.
The model file names no subsystems; reactions are grouped by the subsystem or pathway that their identifiers have in BiGG, VMH, KEGG or MetaCyc, so a group may be only a fragment of its pathway.
Gene identifiers with a prefix, such as hpyj:HPOKI898_03170, appear to be sequence matches in KEGG and can belong to other species.

1. ethylnitronate:oxygen 2-oxidoreductase (nitrite-forming) (rxn14250_c), EC 1.13.12.16
   Ethylnitronate + FMNH2 + O2 + H+ <=> H2O + FMN + Acetaldehyde + Nitrite  (cytosol)
   Genes: hpyj:HPOKI898_03170

2. nitrite:acceptor oxidoreductase (rxn14358_c), EC 1.7.99.4
   Nitrite + H2O + A <=> Nitrate + AH2  (cytosol)
   Genes: sun:SUN_0302

3. Nitrous-Oxide:Ferricytochrome-C Oxidoreductase (rxn05801_c), EC 1.7.2.5
   2 NO + AH2 <=> Nitrous oxide + H2O + A  (cytosol)
   Genes: nox:C5F49_07830 or snl:BJD96_07250

4. Nitrogen:Ferricytochrome-C Oxidoreductase (N2O-Forming) (rxn06246_c), EC 1.7.2.4
   H2O + N2 + A <=> Nitrous oxide + AH2  (cytosol)

5. ammonium-hydroxide:NADP+ oxidoreductase (rxn14028_c), EC 1.7.1.4
   3 NADH + 4 H+ + Nitrite => NH4OH + H2O + 3 NAD  (cytosol)
   Genes: pca:Pcar_2879

6. ATP:carbamate phosphotransferase (rxn01016_c), EC 2.7.2.2
   Carbamate + ATP <=> ADP + Carbamoylphosphate  (cytosol)
   Genes: hpyf:HPOKI422_04815 or hpyj:HPOKI898_06565 or haxi:HAALTHF_04080n

7. reduced ferredoxin:dinitrogen oxidoreductase (ATP-hydrolysing) (rxn06874_c), EC 1.18.6.1
   N2 + 16 H2O + 16 ATP + 8 Reducedferredoxin <=> 16 ADP + 16 Phosphate + 2 NH3 + 6 H+ + 8 Oxidizedferredoxin + H2  (cytosol)
   Genes: cfm:BJL90_12460

Genes: sun:SUN_0302, hpyj:HPOKI898_03170, hpyf:HPOKI422_04815, hpyj:HPOKI898_06565, haxi:HAALTHF_04080n, nox:C5F49_07830, snl:BJD96_07250, pca:Pcar_2879, cfm:BJL90_12460